Folate metabolism in Streptococcus pneumoniae GA17719
Subsystem of AGORA2 Streptococcus pneumoniae GA17719, a genome-scale metabolic model of Streptococcus pneumoniae GA17719, version 2.01. It holds 23 reactions and 17 genes.

- chorismate + L-glutamine → 4-amino-4-deoxychorismate + L-glutamate in the cytosol. 4-amino-4-deoxychorismate synthase (EC 2.6.1.85), encoded by 760792.3.1134_21.peg or 760792.3.502_22.peg. MetaNetX MNXR30623.
- 4-amino-4-deoxychorismate → 4-Aminobenzoate + proton + Pyruvate in the cytosol. 4-aminobenzoate synthase (EC 4.1.3.38), encoded by 760792.3.502_22.peg. MetaNetX MNXR467.
- 2-Amino-4-hydroxy-6-hydroxymethyl-7,8-dihydropteridine + 4-Aminobenzoate → Dihydropteroate + Water in the cytosol. dihydropteroate synthase (EC 2.5.1.15), encoded by CN85_RS04715. MetaNetX MNXR1587.
- ATP + Dihydropteroate + L-glutamate → ADP + 7,8-Dihydrofolate + proton + hydrogenphosphate in the cytosol. dihydrofolate synthase (EC 6.3.2.12), encoded by 760792.3.219_11_19.peg or 760792.3.312_11_19.peg. MetaNetX MNXR32670.
- 7,8-Dihydrofolate + Nicotinamide adenine dinucleotide phosphate ⇌ Folate + Nicotinamide adenine dinucleotide phosphate - reduced in the cytosol. dihydrofolate reductase (EC 1.5.1.3), encoded by CN85_RS07585. MetaNetX MNXR2269.
- 7,8-Dihydrofolate + proton + Nicotinamide adenine dinucleotide phosphate - reduced ⇌ Nicotinamide adenine dinucleotide phosphate + 5,6,7,8-Tetrahydrofolate in the cytosol. Dihydrofolate Reductase (EC 1.5.1.3), encoded by 760792.3.903_12.peg. Rhea 15012; KEGG R00939; MetaNetX MNXR97401.
- ATP + L-glutamate + 5,6,7,8-Tetrahydrofolate → ADP + proton + hydrogenphosphate + Tetrahydrofolyl-[Glu](2) in the cytosol. TetrahydrofolateL-glutamate gamma-ligase (ADP-forming) (EC 6.3.2.17), encoded by 760792.3.219_11_19.peg or 760792.3.312_11_19.peg. MetaNetX MNXR82872.
- ATP + Formate + 5,6,7,8-Tetrahydrofolate → 10-Formyltetrahydrofolate + ADP + hydrogenphosphate in the cytosol. Formate-Tetrahydrofolate Ligase (EC 6.3.2.17), encoded by CN85_RS10960. MetaNetX MNXR2319.
- 10-Formyltetrahydrofolate + ATP + 4 L-glutamate → 10-formyltetrahydrofolate-[Glu](5) + ADP + 3 Water + proton + hydrogenphosphate in the cytosol. Folylpolyglutamate Synthetase (10Fthf) (EC 6.3.2.17), encoded by (CN85_RS04265 or CN85_RS04720) and (CN85_RS04720 or CN85_RS04265). MetaNetX MNXR81305.
- Water + 5,10-Methenyltetrahydrofolate ⇌ 10-Formyltetrahydrofolate + proton in the cytosol. Methenyltetrahydrofolate Cyclohydrolase (EC 3.5.4.9), encoded by CN85_RS10960 or (CN85_RS06940 and CN85_RS06940). Rhea 23703; KEGG R01655; MetaNetX MNXR101748.
- 2-Amino-4-hydroxy-6-hydroxymethyl-7,8-dihydropteridine diphosphate + 4-Aminobenzoate → Dihydropteroate + Diphosphate in the cytosol. dihydropteroate synthase (EC 2.5.1.15), encoded by 760792.3.311.peg. MetaNetX MNXR69004.
- meso-2,6-Diaminoheptanedioate + Water + Nicotinamide adenine dinucleotide phosphate ⇌ proton + L-2-Amino-6-oxopimelate + Nicotinamide adenine dinucleotide phosphate - reduced + Ammonium in the cytosol. Meso-diaminopimelate D-dehydrogenase (EC 1.4.1.16), encoded by 760792.3.1938.peg. MetaNetX MNXR93769.
- 7,8-dihydroneopterin 3-triphosphate(4-) + Water → Dihydroneopterin monophosphate + proton + Diphosphate in the cytosol. Dihydroneopterin triphosphate pyrophosphatase (EC 3.6.1.-), no gene assigned. MetaNetX MNXR1717.
- Dihydroneopterin monophosphate + Water → Dihydroneopterin + hydrogenphosphate in the cytosol. Dihydroneopterin monophosphate dephosphorylase (EC 3.6.1.-), no gene assigned. MetaNetX MNXR1716.
- Dihydroneopterin → 2-Amino-4-hydroxy-6-hydroxymethyl-7,8-dihydropteridine + glycolaldehyde in the cytosol. dihydroneopterin aldolase (EC 4.1.2.25), encoded by 760792.3.314_7.peg. MetaNetX MNXR1567.
- 2-Amino-4-hydroxy-6-hydroxymethyl-7,8-dihydropteridine + ATP → 2-Amino-4-hydroxy-6-hydroxymethyl-7,8-dihydropteridine diphosphate + AMP + proton in the cytosol. 2-amino-4-hydroxy-6-hydroxymethyldihydropteridine diphosphokinase (EC 2.7.6.3), encoded by 760792.3.314_7.peg. MetaNetX MNXR55638.
- 5-formyltetrahydrofolate(2-) + ATP → ADP + 5,10-Methenyltetrahydrofolate + hydrogenphosphate in the cytosol. 5-Formethyltetrahydrofolate Cyclo-Ligase (EC 6.3.3.2), encoded by CN85_RS13280. Rhea 10491; KEGG R02301; MetaNetX MNXR99668.
- 5,10-Methylenetetrahydrofolate + Nicotinamide adenine dinucleotide phosphate ⇌ 5,10-Methenyltetrahydrofolate + Nicotinamide adenine dinucleotide phosphate - reduced in the cytosol. Methylenetetrahydrofolate Dehydrogenase (NADP) (EC 1.5.1.5), encoded by CN85_RS06940 and CN85_RS06940. Rhea 22815; KEGG R01220; MetaNetX MNXR101749.
- 5-Methyltetrahydrofolate + Nicotinamide adenine dinucleotide phosphate ⇌ 2 proton + 5,10-Methylenetetrahydrofolate + Nicotinamide adenine dinucleotide phosphate - reduced in the cytosol. methylenetetrahydrofolate reductase NADPH2 (EC 1.5.1.20), encoded by CN85_RS05295. MetaNetX MNXR3645.
- GTP + Water → Formamidopyrimidine nucleoside triphosphate in the cytosol. GTP 7, 8-8, 9-Dihydrolase (EC 3.5.4.16), encoded by CN85_RS04725. MetaNetX MNXR2834.
- Formamidopyrimidine nucleoside triphosphate + Water → 2,5-Diaminopyrimidine nucleoside triphosphate + Formate + proton in the cytosol. Formamidopyrimidine Nucleoside Triphosphate 7, 8-8, 9-Dihydrolase (EC 3.5.4.16), encoded by CN85_RS04725. MetaNetX MNXR85297.
- 2,5-Diaminopyrimidine nucleoside triphosphate → 2,5-Diamino-6-(5-triphosphoryl-3,4-trihydroxy-2-oxopentyl)- amino-4-oxopyrimidine in the cytosol. GTP 7, 8-8, 9-Dihydrolase (EC 3.5.4.16), encoded by CN85_RS04725. MetaNetX MNXR74388.
- 7,8-dihydroneopterin 3-triphosphate(4-) + Water → 2,5-Diamino-6-(5-triphosphoryl-3,4-trihydroxy-2-oxopentyl)- amino-4-oxopyrimidine in the cytosol. 2-Amino-4-Hydroxy-6- (Erythro-1, 2, 3-Trihydroxypropyl) Dihydropteridine Triphosphate 7, 8-8, 9-Dihydrolase (EC 3.5.4.16), encoded by CN85_RS04725. MetaNetX MNXR74304.

Genes: 760792.3.502_22.peg, 760792.3.1134_21.peg, 760792.3.1938.peg, CN85_RS07585, 760792.3.903_12.peg, 760792.3.219_11_19.peg, 760792.3.312_11_19.peg, 760792.3.314_7.peg, CN85_RS04715, 760792.3.311.peg, CN85_RS04265, CN85_RS04720, CN85_RS13280, CN85_RS10960, CN85_RS05295, CN85_RS06940, CN85_RS04725